EMBL GEMs Bartonella quintana str Toulouse: Cysteine Metabolism
Organism: Bartonella quintana str Toulouse
7 reactions and 7 genes.
The model file names no subsystems; reactions are grouped by the subsystem or pathway that their identifiers have in BiGG, VMH, KEGG or MetaCyc, so a group may be only a fragment of its pathway.

1. Alanyl aminopeptidase (cys-gly) (AMPTASECG), EC 3.4.13.18
   Cys-Gly + H2O -> L-Cysteine + Glycine  (cytosol)
   Genes: WP_011179010.1 or WP_011179192.1

2. Sulfate adenyltransferase (SADT2), EC 2.7.7.4
   ATP + GTP + H2O + Sulfate -> Adenosine 5'-phosphosulfate + GDP + Phosphate + Diphosphate  (cytosol)
   Genes: tuf

3. Adenylyl-sulfate kinase (ADSK), EC 2.7.1.25
   Adenosine 5'-phosphosulfate + ATP -> ADP + H+ + 3'-Phosphoadenylyl sulfate  (cytosol)

4. Phosphoadenylyl-sulfate reductase (thioredoxin) (PAPSR), EC 1.8.4.8
   3'-Phosphoadenylyl sulfate + Reduced thioredoxin -> 2 H+ + Adenosine 3',5'-bisphosphate + Sulfite + Oxidized thioredoxin  (cytosol)
   Genes: WP_011178860.1

5. 3',5'-bisphosphate nucleotidase (BPNT), EC 3.1.3.7
   H2O + Adenosine 3',5'-bisphosphate -> AMP + Phosphate  (cytosol)
   Genes: WP_034449539.1

6. Phosphoadenylyl-sulfate reductase (glutaredoxin) (PAPSR2), EC 1.8.4.8
   Glutaredoxin (reduced) + 3'-Phosphoadenylyl sulfate -> Glutaredoxin (oxidized) + 2 H+ + Adenosine 3',5'-bisphosphate + Sulfite  (cytosol)
   Genes: WP_011179488.1

7. Serine O-acetyltransferase (SERAT), EC 2.3.1.30
   Acetyl-CoA + L-Serine <-> O-Acetyl-L-serine + CoA  (cytosol)
   Genes: MF1_RS03295

Genes: WP_011179010.1, WP_011179192.1, WP_034449539.1, WP_011178860.1, WP_011179488.1, tuf, MF1_RS03295